One subsystem of 694055.4 (emmamglass/ProbioticsAndWomensHealth), a genome-scale metabolic model of Ornithinibacillus contaminans: 6 reactions and 2 genes.
The model file names no subsystems; reactions are grouped by the subsystem or pathway that their identifiers have in BiGG, VMH, KEGG or MetaCyc, so a group may be only a fragment of its pathway.
Gene identifiers with a prefix, such as alw:FOB21_01910, appear to be sequence matches in KEGG and can belong to other species.

1. 4-fluoromuconolactone lyase (decyclizing), EC 5.5.1.1
   4-Fluoromuconolactone → 3-Fluoro-cis,cis-muconate + H+  (cytosol)
   Genes: alw:FOB21_01910

2. 4-fluorobenzoate,NADH:oxygen oxidoreductase (1,2-hydroxylating), EC 1.14.12.10
   4-Fluorobenzoate + NADH + O2 + H+ ⇌ 4-Fluorocyclohexadiene-cis,cis-1,2-diol-1-carboxylate + NAD  (cytosol)
   Genes: bcoh:BC6307_06760

3. 2-fluorobenzoate,NADH:oxygen oxidoreductase (1,2-hydroxylating), EC 1.14.12.10
   2-Fluorobenzoate + NADH + O2 + H+ ⇌ 2-Fluorocyclohexadiene-cis,cis-1,2-diol-1-carboxylate + NAD  (cytosol)
   Genes: bcoh:BC6307_06760

4. 3-fluorobenzoate,NADH:oxygen oxidoreductase (1,2-hydroxylating), EC 1.14.12.10
   3-Fluorobenzoate + NADH + O2 + H+ ⇌ 3-Fluorocyclohexadiene-cis,cis-1,2-diol-1-carboxylate + NAD  (cytosol)
   Genes: bcoh:BC6307_06760

5. 2-fluorobenzoate,NADH:oxygen oxidoreductase (1,2-hydroxylating), EC 1.14.12.10
   NADH + O2 + H+ + 2-Fluorobenzoate ⇌ 6-Fluorocyclohexadiene-cis,cis-1,2-diol-1-carboxylate + NAD  (cytosol)
   Genes: bcoh:BC6307_06760

6. 3-fluorobenzoate,NADH:oxygen oxidoreductase (1,2-hydroxylating), EC 1.14.12.10
   NADH + O2 + H+ + 3-Fluorobenzoate ⇌ 5-Fluorocyclohexadiene-cis,cis-1,2-diol-1-carboxylate + NAD  (cytosol)
   Genes: bcoh:BC6307_06760

Subsystem: Fluorobenzoate degradation